# Proteasome - Pteropus vampyrus (Indian flying fox)
KEGG pathway pgig03050
Organism: Pteropus vampyrus (Indian flying fox) (Eukaryotes > Animals > Mammals > Chiroptera)
Derived from the reference map by orthology, which does not show that the pathway is active here.
Class: Genetic Information Processing > Folding, sorting and degradation

## Genes
* PSMA1 (120603239): proteasome subunit alpha type-1 [K02725; EC 3.4.25.1]
* PSMA2 (120591738): proteasome subunit alpha type-2 isoform X1 [K02726; EC 3.4.25.1]
* PSMA3 (120603477): proteasome subunit alpha type-3 [K02727; EC 3.4.25.1]
* PSMA4 (120599350): proteasome subunit alpha type-4 [K02728; EC 3.4.25.1]
* PSMA5 (120584985): proteasome subunit alpha type-5 [K02729; EC 3.4.25.1]
* PSMA6 (120620763): proteasome subunit alpha type-6 [K02730; EC 3.4.25.1]
* PSMA8 (120587318): proteasome subunit alpha-type 8 isoform X1 [K02731; EC 3.4.25.1]
* PSMA7 (120603909): proteasome subunit alpha type-7 [K02731; EC 3.4.25.1]
* PSMB1 (120618217): proteasome subunit beta type-1 [K02732; EC 3.4.25.1]
* PSMB10 (120593892): proteasome subunit beta type-10 isoform X1 [K02733; EC 3.4.25.1]
* 120581927: LOW QUALITY PROTEIN: proteasome subunit beta type-2-like [K02734; EC 3.4.25.1]
* PSMB2 (120593235): proteasome subunit beta type-2 [K02734; EC 3.4.25.1]
* 120608950: sperm motility kinase-like [K02735; EC 3.4.25.1]
* PSMB3 (120611217): proteasome subunit beta type-3 [K02735; EC 3.4.25.1]
* PSMB4 (120585246): proteasome subunit beta type-4 [K02736; EC 3.4.25.1]
* PSMB5 (120593764): proteasome subunit beta type-5 [K02737; EC 3.4.25.1]
* PSMB6 (120607873): proteasome subunit beta type-6 [K02738; EC 3.4.25.1]
* PSMB7 (120601686): proteasome subunit beta type-7 [K02739; EC 3.4.25.1]
* PSMB8 (120597656): proteasome subunit beta type-8 isoform X1 [K02740; EC 3.4.25.1]
* PSMB9 (120597671): proteasome subunit beta type-9 [K02741; EC 3.4.25.1]
* PSMD2 (120592898): 26S proteasome non-ATPase regulatory subunit 2 [K03028]
* PSMD4 (120585233): 26S proteasome non-ATPase regulatory subunit 4 isoform X1 [K03029]
* PSMD14 (120597178): 26S proteasome non-ATPase regulatory subunit 14 [K03030]
* PSMD8 (120596357): 26S proteasome non-ATPase regulatory subunit 8 isoform X1 [K03031]
* PSMD1 (120597146): 26S proteasome non-ATPase regulatory subunit 1 isoform X1 [K03032]
* PSMD3 (120611182): 26S proteasome non-ATPase regulatory subunit 3 [K03033]
* PSMD12 (120600023): 26S proteasome non-ATPase regulatory subunit 12 [K03035]
* PSMD11 (120620915): 26S proteasome non-ATPase regulatory subunit 11 [K03036]
* PSMD7 (120593970): 26S proteasome non-ATPase regulatory subunit 7 [K03038]
* PSMD13 (120614162): 26S proteasome non-ATPase regulatory subunit 13 [K03039]
* PSMC2 (120591506): 26S proteasome regulatory subunit 7 [K03061]
* PSMC1 (120619604): 26S proteasome regulatory subunit 4 [K03062]
* PSMC4 (120595865): 26S proteasome regulatory subunit 6B isoform X1 [K03063]
* 120608146: LOW QUALITY PROTEIN: 26S proteasome regulatory subunit 6B-like [K03063]
* PSMC6 (120604417): 26S proteasome regulatory subunit 10B [K03064]
* PSMC3 (120607312): 26S proteasome regulatory subunit 6A [K03065]
* PSMC5 (120600289): 26S proteasome regulatory subunit 8 isoform X1 [K03066]
* IFNG (120604831): interferon gamma [K04687]
* ADRM1 (120603906): proteasomal ubiquitin receptor ADRM1 isoform X1 [K06691]
* PSMD9 (120616070): 26S proteasome non-ATPase regulatory subunit 9 [K06693]
* PSME1 (120608513): proteasome activator complex subunit 1 [K06696]
* PSME2 (120608514): proteasome activator complex subunit 2 isoform X1 [K06697]
* 120584190: proteasome activator complex subunit 3-like [K06698]
* PSME3 (120611070): proteasome activator complex subunit 3 isoform X1 [K06698]
* PSME4 (120621648): proteasome activator complex subunit 4 [K06699]
* PSMF1 (120603490): proteasome inhibitor PI31 subunit isoform X1 [K06700]
* SEM1 (120614997): 26S proteasome complex subunit SEM1 [K10881]
* PSMB11 (120593740): proteasome subunit beta type-11 [K11598; EC 3.4.25.1]
* 120602416: proteasome maturation protein [K11599]
